One subsystem of Path2Models BMID000000140211, a genome-scale metabolic model of Pelagibacter sp. (strain IMCC9063): 10 reactions and 18 genes.
The model assigns no subsystems; reactions are grouped by the KEGG pathway of their KEGG reaction, so a group may be only a fragment of its pathway. Arrows are two-way because the pipeline did not curate directions.

1. CDP-diacylglycerol:L-serine 3-phosphatidyltransferase, EC 2.7.8.8
   H(+) + CMP + 3-sn-phosphatidyl-L-serine <-> a CDP-diacylglycerol + L-serine  (intracellular)
   Genes: SAR11G3_00910 or MetaCyc_GHAA_927_MONOMER

2. CTP:phosphatidate cytidyltransferase, EC 2.7.7.41
   H(+) + diphosphate(3-) + a CDP-diacylglycerol <-> H(+) + a 1,2-diacylglycerol-3-phosphate + CTP(3-)  (intracellular)
   Genes: SAR11G3_01036 or MetaCyc_GHAA_1055_MONOMER

3. acyl-CoA:1-acyl-sn-glycerol-3-phosphate 2-O-acyltransferase, EC 2.3.1.51
   a 1,2-diacylglycerol-3-phosphate + CoA <-> 1-acyl-sn-glycerol 3-phosphate + acyl-CoA  (intracellular)
   Genes: SAR11G3_00508 or MetaCyc_GHAA_517_MONOMER

4. acyl-CoA:sn-glycerol-3-phosphate 1-O-acyltransferase, EC 2.3.1.15
   CoA + 1-acyl-sn-glycerol 3-phosphate <-> acyl-CoA + sn-glycerol 3-phosphate(2-)  (intracellular)
   Genes: SAR11G3_01148 or SAR11G3_01188 or MetaCyc_GHAA_1215_MONOMER

5. sn-Glycerol-3-phosphate:NAD+ 2-oxidoreductase, EC 1.1.1.261, 1.1.1.8, 1.1.1.94
   H(+) + NADH(2-) + glycerone phosphate <-> sn-glycerol 3-phosphate(2-) + NAD(+)  (intracellular)
   Genes: SAR11G3_01006 or MetaCyc_GHAA_1025_MONOMER

6. sn-Glycerol-3-phosphate:NADP+ 2-oxidoreductase, EC 1.1.1.261, 1.1.1.94
   H(+) + NADPH + glycerone phosphate <-> NADP(+) + sn-glycerol 3-phosphate(2-)  (intracellular)
   Genes: SAR11G3_01006 or MetaCyc_GHAA_1025_MONOMER

7. Phosphatidylglycerophosphate phosphohydrolase, EC 3.1.3.27
   H2O + 3-(3-sn-phosphatidyl)-sn-glycerol 1-phosphate <-> sn-glycerol 3-phosphate(2-) + phosphate  (intracellular)
   Genes: SAR11G3_01068 or MetaCyc_GHAA_1087_MONOMER

8. CDP-diacylglycerol:sn-glycerol-3-phosphate 3-phosphatidyltransferase, EC 2.7.8.5
   H(+) + CMP + 3-(3-sn-phosphatidyl)-sn-glycerol 1-phosphate <-> a CDP-diacylglycerol + sn-glycerol 3-phosphate(2-)  (intracellular)
   Genes: SAR11G3_00729 or MetaCyc_GHAA_744_MONOMER

9. L-1-phosphatidylethanolamine:L-serine phosphatidyltransferase, EC 2.7.8.29
   ethanolamine + 3-sn-phosphatidyl-L-serine <-> sn-glycero-3-phosphoethanolamine zwitterion + L-serine  (intracellular)
   Genes: SAR11G3_00908

10. Phsophatidyl-L-serine carboxy-lyase, EC 4.1.1.65
   H(+) + 3-sn-phosphatidyl-L-serine <-> CO(2) + sn-glycero-3-phosphoethanolamine zwitterion  (intracellular)
   Genes: SAR11G3_00908 or MetaCyc_GHAA_799_MONOMER or MetaCyc_GHAA_926_MONOMER

Genes: SAR11G3_00910, MetaCyc_GHAA_927_MONOMER, SAR11G3_00508, MetaCyc_GHAA_517_MONOMER, SAR11G3_01148, SAR11G3_01188, MetaCyc_GHAA_1215_MONOMER, SAR11G3_01006, MetaCyc_GHAA_1025_MONOMER, SAR11G3_01068, MetaCyc_GHAA_1087_MONOMER, SAR11G3_01036, MetaCyc_GHAA_1055_MONOMER, SAR11G3_00908, MetaCyc_GHAA_799_MONOMER, MetaCyc_GHAA_926_MONOMER, SAR11G3_00729, MetaCyc_GHAA_744_MONOMER

Subsystem: Glycerophospholipid metabolism